One subsystem of 1359162.3 (emmamglass/PATHGENN), a genome-scale metabolic model of Anaplasma phagocytophilum str. Webster: 6 reactions and 8 genes.
The model file names no subsystems; reactions are grouped by the subsystem or pathway that their identifiers have in BiGG, VMH, KEGG or MetaCyc, so a group may be only a fragment of its pathway.
The model names genes by KEGG entries, such as aph:APH_0175. These are probably homologs, not this organism's own genes.

1. Methenyltetrahydrofolate Cyclohydrolase, EC 3.5.4.9
   10-Formyltetrahydrofolate + H+ <=> 5-10-Methenyltetrahydrofolate + H2O  (cytosol)
   Genes: aph:APH_0175

2. Methylenetetrahydrofolate Dehydrogenase (Nadp+), EC 1.5.1.5
   NADPH + 5-10-Methenyltetrahydrofolate <=> NADP + 5-10-Methylenetetrahydrofolate  (cytosol)
   Genes: aph:APH_0175

3. N2-Formyl-N1-(5-phospho-D-ribosyl)glycinamide formyltransferase, EC 2.1.2.2
   2 H+ + Tetrahydrofolate + N-Formyl-GAR <=> H2O + 5-10-Methenyltetrahydrofolate + GAR  (cytosol)
   Genes: aph:APH_0087 or aph:APH_0230

4. 10-Formyltetrahydrofolate:L-methionyl-tRNA N-formyltransferase, EC 2.1.2.9
   L-Methionyl-tRNA + 10-Formyltetrahydrofolate <=> Tetrahydrofolate + N-Formylmethionyl-tRNA + H+  (cytosol)
   Genes: tmr:Tmar_0918 or aph:APH_0965 or bbgw:UT28_C0001G0808

5. 5-Formyltetrahydrofolate Cyclo-Ligase, EC 6.3.3.2
   5-Formyltetrahydrofolate + ATP => ADP + Phosphate + 5-10-Methenyltetrahydrofolate  (cytosol)
   Genes: aph:APH_0693

6. RXN-6321, EC 2.1.2.10
   H+ + 5-Formyltetrahydrofolate => H2O + 5-10-Methenyltetrahydrofolate  (cytosol)
   Genes: mym:A176_000558

Genes: aph:APH_0175, tmr:Tmar_0918, aph:APH_0965, bbgw:UT28_C0001G0808, aph:APH_0693, mym:A176_000558, aph:APH_0087, aph:APH_0230

Subsystem: One carbon pool by folate